Flavonoid, isoflavonoid, and polyphenol metabolism in Escherichia coli O104 H4 str 11 4623
Subsystem of AGORA2 Escherichia coli O104 H4 str 11 4623, a genome-scale metabolic model of Escherichia coli O104 H4 str 11 4623, version 2.01. It holds 24 reactions and 22 genes.

1. S-Adenosyl-L-methionine:zymosterol C-methyltransferase (AMZMT)
   S-Adenosyl-L-methionine + zymosterol <-> S-Adenosyl-L-homocysteine + Fecosterol + proton  (cytosol)
   Genes: WP_000816232.1 or EUJG_RS14885

2. S-Adenosyl-L-methionine: Cycloartenol Methyltransferase (CARTNLMT)
   S-Adenosyl-L-methionine + Cycloartenol <-> 24-Methylenecycloartanol + S-Adenosyl-L-homocysteine + proton  (cytosol)
   Genes: EUJG_RS14885 or WP_000816232.1

3. S-Adenosyl-L-methionine:cytochrome-c-L-lysine N6-methyltransferase (CCLYSMT)
   Protein N6,N6-dimethyl-L-lysine + S-Adenosyl-L-methionine <-> Protein N6,N6,N6-trimethyl-L-lysine + S-Adenosyl-L-homocysteine  (cytosol)
   Genes: EUJG_RS17775

4. S-Adenosyl-L-methionine:calmodulin-L-lysine N6-methyltransferase (CLYSMT)
   S-Adenosyl-L-methionine + Calmodulin L-lysine <-> S-Adenosyl-L-homocysteine + Calmodulin N6-methyl-L-lysine + proton  (cytosol)
   Genes: EUJG_RS17775

5. S-adenosyl-L-methionine:16-methoxy-2,3-dihydro-3-hydroxytabersonine N-methyltransferase (MDHHTMT)
   16-Methoxy-2,3-dihydro-3-hydroxytabersonine + S-Adenosyl-L-methionine <-> S-Adenosyl-L-homocysteine + Deacetoxyvindoline + proton  (cytosol)
   Genes: EUJG_RS05475 or WP_000805455.1

6. S-Adenosyl-L-methionine:5,7,4-trihydroxyflavone 4-O-methyltransferase (SMTHFMT)
   S-Adenosyl-L-methionine + Apigenin <-> Acacetin + S-Adenosyl-L-homocysteine + proton  (cytosol)
   Genes: EUJG_RS21245 or WP_000098911.1

7. hydroxycinnamoyl-CoA:anthocyanidin 3,5-diglucoside 5-O-glucoside-6-O-hydroxycinnamoyltransferase (HCCOAHCLT)
   Caffeoyl-CoA + Pelargonidin 3,5-di-beta-D-glucoside <-> Coenzyme A + proton + Pelargonidin 3-glucoside 5-caffeoylglucoside  (cytosol)
   Genes: EUJG_RS09640

8. hydroxycinnamoyl-CoA:anthocyanidin 3,5-diglucoside 5-O-glucoside-6-O-hydroxycinnamoyltransferase (HCCOAHCMLT)
   Caffeoyl-CoA + Delphinidin 3,5-diglucoside <-> Coenzyme A + Delphinidin 3-glucoside 5-caffoyl-glucoside + proton  (cytosol)
   Genes: EUJG_RS09640

9. hydroxycinnamoyl-CoA:anthocyanidin 3,5-diglucoside 5-O-glucoside-6-O-hydroxycinnamoyltransferase (HCCOAHCT)
   4-coumaroyl-CoA(4-) + Pelargonidin 3,5-di-beta-D-glucoside <-> Pelargonidin 3-O-beta-D-glucoside 5-O-(6-coumaroyl-beta-D-glucoside) + Coenzyme A  (cytosol)
   Genes: EUJG_RS09640

10. hydroxycinnamoyl-CoA:anthocyanidin 3,5-diglucoside 5-O-glucoside-6-O-hydroxycinnamoyltransferase (HCLCOAHCT)
   4-coumaroyl-CoA(4-) + Delphinidin 3,5-diglucoside <-> Delphinidin 3-O-beta-D-glucoside 5-O-(6-coumaroyl-beta-D-glucoside) + Coenzyme A  (cytosol)
   Genes: EUJG_RS09640

11. hydroxycinnamoyl-CoA:anthocyanidin 3,5-diglucoside 5-O-glucoside-6-O-hydroxycinnamoyltransferase (HCMLCOAHCLT)
   Caffeoyl-CoA + Cyanin <-> Cyanidin 3-glucoside 5-caffeoylglucoside + Coenzyme A + proton  (cytosol)
   Genes: EUJG_RS09640

12. hydroxycinnamoyl-CoA:anthocyanidin 3,5-diglucoside 5-O-glucoside-6-O-hydroxycinnamoyltransferase (HCMLCOAHCT)
   4-coumaroyl-CoA(4-) + Cyanin <-> Cyanidin 3-O-beta-D-glucoside 5-O-(6-coumaroyl-beta-D-glucoside) + Coenzyme A  (cytosol)
   Genes: EUJG_RS09640

13. Kievitone-hydrate hydro-lyase (KVTNHHL)
   Kievitone hydrate <-> Water + Kievitone  (cytosol)
   Genes: EUJG_RS23235

14. 4-Methylumbelliferyl-acetate acylhydrolase (MBFRLAAH)
   4-Methylumbelliferyl acetate + Water <-> Acetate + proton + Hymecromone  (cytosol)
   Genes: WP_000801832.1 or EUJG_RS03740

15. Malonyl-CoA:anthranilate N-malonyltransferase (MCOAMT)
   anthranilate + Malonyl-CoA <-> Coenzyme A + N-Malonylanthranilate  (cytosol)
   Genes: WP_001186650.1 or EUJG_RS05325

16. (R)-mandelate:NAD+ 2-oxidoreductase (MNDLTOR)
   Nicotinamide adenine dinucleotide + (R)-Mandelate <-> Benzoylformate + proton + Nicotinamide adenine dinucleotide - reduced  (cytosol)
   Genes: WP_000799956.1 or WP_001289162.1 or EUJG_RS11555

17. Orsellinate carboxy-lyase (OCL)
   proton + Orsellinate <-> Carbon dioxide + Orcinol  (cytosol)
   Genes: WP_000863197.1

18. quercetin:oxygen 2,3-oxidoreductase (decyclizing) (QRCTNOR)
   O2 + Quercetin <-> 2-Protocatechoylphloroglucinolcarboxylate + carbon monoxide  (cytosol)
   Genes: WP_000639066.1

19. (R)-(+)-Citronellal:NAD+ Oxidoreductase (RCTRNLOR)
   Water + Nicotinamide adenine dinucleotide + (R)-(+)-Citronellal <-> Citronellate + 2 proton + Nicotinamide adenine dinucleotide - reduced  (cytosol)
   Genes: WP_001289162.1 or EUJG_RS11555 or WP_000799956.1

20. (S)-(-)-Citronellal:NAD+ Oxidoreductase (SCTRNLOR)
   Water + Nicotinamide adenine dinucleotide + (S)-3,7-Dimethyloct-6-enal <-> Citronellate + 2 proton + Nicotinamide adenine dinucleotide - reduced  (cytosol)
   Genes: WP_000799956.1 or EUJG_RS11555 or WP_001289162.1

21. thiomorpholine-3-carboxylate:NADP+ 5,6-oxidoreductase (TMCOR)
   Nicotinamide adenine dinucleotide phosphate + Thiomorpholine 3-carboxylate <-> 3,4-Dehydrothiomorpholine-3-carboxylate + proton + Nicotinamide adenine dinucleotide phosphate - reduced  (cytosol)
   Genes: EUJG_RS01325 or WP_001028096.1

22. thiomorpholine-3-carboxylate:NAD+ 5,6-oxidoreductase (TMRPNCOR)
   Nicotinamide adenine dinucleotide + Thiomorpholine 3-carboxylate <-> 3,4-Dehydrothiomorpholine-3-carboxylate + proton + Nicotinamide adenine dinucleotide - reduced  (cytosol)
   Genes: EUJG_RS01325 or WP_001028096.1

23. violaxanthin-neoxanthin isomerase (epoxide-opening) (VXNTHNNI)
   Violaxanthin <-> Neoxanthin  (cytosol)
   Genes: EUJG_RS02530 or EUJG_RS06130

24. violaxanthin-neoxanthin isomerase (epoxide-opening) (VXTHNNXI)
   9-cis-Neoxanthin <-> 9-cis-Violaxanthin  (cytosol)
   Genes: EUJG_RS02530 or EUJG_RS06130